SRR9274610.asm1 (Gibbons-Lab/2021_microbiome_course_data), a genome-scale metabolic model of an organism or community that the file does not name: subsystems with one or two reactions
The model file names no subsystems; reactions are grouped by the subsystem or pathway that their identifiers have in BiGG, VMH, KEGG or MetaCyc, so a group may be only a fragment of its pathway.

1. 1,3-propanediol dehydrogenase
   H+ + L-Lactaldehyde + NADPH <-> 1,3-Propanediol + NADP+  (cytosol)
   Genes: k141_106_69
Subsystem: Alternate Carbon

1. 2-dehydropantoate formaldehyde-lyase (3-methyl-2-oxobutanoate-forming), EC 2.1.2.11, 4.1.2.12
   2-Dehydropantoate <-> 3-Methyl-2-oxobutanoate + Formaldehyde  (cytosol)
   Genes: k141_125_190
2. Pantoate---beta-alanine ligase, EC 6.3.2.1
   Beta-Alanine + ATP + (R)-Pantoate -> AMP + H+ + (R)-Pantothenate + Diphosphate  (cytosol)
   Genes: k141_177_148
Subsystem: Pantothenate and CoA biosynthesis

1. 2 succinyl 6 hydroxy 2 4 cyclohexadiene 1 carboxylate synthase, EC 2.2.1.9, 2.5.1.64, 4.1.1.71, 4.1.3.-, 4.2.99.20
   2-Oxoglutarate + H+ + Isochorismate <-> 2-Succinyl-6-hydroxy-2,4-cyclohexadiene-1-carboxylate + CO2 + Pyruvate  (cytosol)
   Genes: k141_51_58
2. R05611
   All-trans-Heptaprenyl diphosphate + Isopentenyl diphosphate -> All-trans-Octaprenyl diphosphate + Diphosphate  (cytosol)
   Genes: k141_104_60
Subsystem: Ubiquinone and other terpenoid-quinone biosynthesis

1. 3-oxoadipyl-CoA thiolase, EC 2.3.1.16, 2.3.1.174
   CoA + 3-Oxoadipyl-CoA -> Acetyl-CoA + Succinyl-CoA  (cytosol)
2. 4 carboxymuconolactone decarboxylase, EC 4.1.1.44
   4-Carboxymuconolactone + H+ -> 5-Oxo-4,5-dihydrofuran-2-acetate + CO2  (cytosol)
   Genes: k141_95_51
Subsystem: Benzoate degradation

1. 4 hydroxy benzyl alcohol dehydrogenase
   4-Hydroxy-benzyl alcohol + NAD+ <-> 4-Hydroxybenzaldehyde + H+ + NADH  (cytosol)
Subsystem: Cofactor and Prosthetic Group Biosynthesis, Thiamine Metabolism

1. Acetoacetyl CoA reductase, EC 1.1.1.36
   Acetoacetyl-CoA + H+ + NADPH <-> (R)-3-Hydroxybutyryl-CoA + NADP+  (cytosol)
   Genes: k141_60_20
Subsystem: PHB byosynthesis

1. Acetoin dehydrogenase
   R Acetoin + CoA + NAD+ -> Acetaldehyde + Acetyl-CoA + H+ + NADH  (cytosol)
   Genes: k141_137_63 and k141_23_50
Subsystem: Alternate Carbon, Butanediol Metabolism

1. 2 aminoethylphosphonate pyruvate transaminase, EC 2.6.1.37
   2-Aminoethylphosphonate + Pyruvate -> Phosphonoacetaldehyde + L-Alanine + H+  (cytosol)
   Genes: k141_170_6
2. Phosphonoacetaldehyde hydrolase, EC 3.11.1.1
   Phosphonoacetaldehyde + H2O -> Acetaldehyde + Phosphate  (cytosol)
   Genes: k141_88_12
Subsystem: aminophosphonate metabolism

1. 4 amino 5 hydroxymethyl 2 methylpyrimidine synthetase
   5-amino-1-(5-phospho-D-ribosyl)imidazole + H2O -> 4-Amino-5-hydroxymethyl-2-methylpyrimidine + Glycolaldehyde + 0.5 O2 + Phosphate  (cytosol)
   Genes: k141_125_241
2. Biotin synthase, EC 2.8.1.6
   Dethiobiotin + 2 Sulfur -> Biotin + Hydrogen sulfide  (cytosol)
   Genes: k141_95_103
Subsystem: Coenzymes and prosthetic groups

1. O-aceytlhomoserine thiol lyase
   O Acetyl L homoserine + Hydrogen sulfide -> Acetate + L-Homocysteine + H+  (cytosol)
   Genes: k141_14_38
Subsystem: Amino acid metabolism: Cysteine and Methionine metabolism

1. Phosphoribosylaminoimidazole carboxylase  ATP dependent
   5-amino-1-(5-phospho-D-ribosyl)imidazole + ATP + CO2 + H2O -> 5-amino-1-(5-phospho-D-ribosyl)imidazole-4-carboxylate + ADP + 2 H+ + Phosphate  (cytosol)
   Genes: k141_79_29
2. Phosphoribosylamine---glycine ligase, EC 6.3.4.13
   ATP + Glycine + 5-Phospho-beta-D-ribosylamine <-> ADP + N1-(5-Phospho-D-ribosyl)glycinamide + H+ + Phosphate  (cytosol)
   Genes: k141_104_51
Subsystem: Purine metabolism (De novo)

1. Phosphoribosylaminoimidazole carboxylase, EC 4.1.1.21
   5-amino-1-(5-phospho-D-ribosyl)imidazole + CO2 <-> 5-amino-1-(5-phospho-D-ribosyl)imidazole-4-carboxylate + H+  (cytosol)
   Genes: k141_79_29 or (k141_125_184 and k141_79_29)
Subsystem: IMP Biosynthesis

1. Alcohol dehydrogenase  glycerol  NADP, EC 1.1.1.2, 1.1.1.21, 1.1.1.372, 1.1.1.72
   D-Glyceraldehyde + H+ + NADPH <-> Glycerol + NADP+  (cytosol)
   Genes: k141_122_29 or k141_95_40
Subsystem: Glycerolipid metabolism

1. Alcohol dehydrogenase Propanal, EC 1.1.1.1, 1.1.1.2, 1.1.1.202, 1.1.1.21, 1.1.1.51
   H+ + NADH + Propanal <-> NAD+ + 1-Propanol  (cytosol)
   Genes: k141_122_29
Subsystem: 1 2 Propanediol Catabolism

1. Nalpha-(beta-alanyl)-L-histidine hydrolase IR
   L-Carnosine + H2O -> Beta-Alanine + L-Histidine  (cytosol)
   Genes: k141_147_35 or k141_32_44
2. B alanine pyruvate aminotransferase, EC 2.6.1.18
   Beta-Alanine + Pyruvate <-> L-Alanine + Malonate semialdehyde  (cytosol)
   Genes: k141_95_103
Subsystem: beta-Alanine metabolism

1. Aspartate 4-decarboxylase, EC 4.1.1.12
   L-Aspartate + H+ -> L-Alanine + CO2  (cytosol)
   Genes: k141_125_154
Subsystem: Alanine, aspartate and glutamate metabolism

1. Beta glucosidase  periplasmic
   Cellobiose + H2O -> 2 D-Glucose  (periplasm)
   Genes: k141_169_2
Subsystem: Cell Envelope Biosynthesis, Cellulose Metabolism

1. Beta ureidopropionase
   3-Ureidoisobutyrate + H2O + 2 H+ -> L-3-Amino-isobutanoate + CO2 + Ammonium  (cytosol)
Subsystem: Alternate Carbon and Nitrogen source, Nucleotide Metabolism

1. Catalase, EC 1.11.1.21, 1.11.1.6
   2 Hydrogen peroxide -> 2 H2O + O2  (cytosol)
   Genes: k141_118_12
2. Superoxide dismutase, EC 1.15.1.1
   2 H+ + 2 Superoxide anion -> Hydrogen peroxide + O2  (cytosol)
   Genes: k141_125_236
Subsystem: ROS Detoxification

1. Choline dehydrogenase  FAD dependent, EC 1.1.99.1
   Choline + FAD -> Betaine aldehyde + FADH2  (cytosol)
   Genes: k141_122_29
Subsystem: Other function

1. D Amino acid dehydrogenase  D met
   FAD + H2O + D-Methionine -> 2-keto-4-methylthiobutyrate + FADH2 + Ammonium  (cytosol)
Subsystem: Alternate Carbon and Nitrogen source, D Amino acids Metabolism

1. DABA aminotransferase
   L-2,4-Diaminobutanoate + 2-Oxoglutarate + H+ <-> L-Aspartate 4-semialdehyde + L-Glutamate  (cytosol)
Subsystem: Alternate Carbon and Nitrogen source, Ectoine Metabolism

1. Dihydoorotic acid dehydrogenase, EC 1.3.1.14
   NADH + Orotate + H+ -> (S)-Dihydroorotate + NAD+  (cytosol)
   Genes: k141_97_53
Subsystem: Pyrimidine Biosynthesis

1. 2 5 diketo D gluconate reductase
   2,5-diketo-D-gluconate + H+ + NADPH -> 2-Dehydro-D-gluconate + NADP+  (cytosol)
   Genes: k141_95_40
2. Ketoglutarate semialdehyde dehydrogenase
   2 5 Dioxopentanoate + H2O + NADP+ <-> 2-Oxoglutarate + 2 H+ + NADPH  (cytosol)
Subsystem: Alternate Carbon, Ascorbate and Aldarate Metabolism

1. Enolase-phosphatase E1, EC 3.1.3.77
   2,3-diketo-5-methylthio-1-phosphopentane + H2O -> 1,2-Dihydroxy-5-(methylthio)pent-1-en-3-one + Phosphate  (cytosol)
Subsystem: Methionine Salvage

1. Formate dehydrogenase, EC 1.2.1.2
   Formate + NAD+ -> CO2 + NADH  (cytosol)
   Genes: k141_51_101 or k141_71_162
Subsystem: Methane metabolism

1. FMN dependent monooxygenase  taurine
   Flavin mononucleotide reduced C17H21N4O9P + O2 + Taurine -> Aminoacetaldehyde C2H5NO + FMN C17H19N4O9P + H2O + H+ + Sulfite  (cytosol)
Subsystem: Phosphate and sulfur

1. Ferredoxin---NADP+ reductase, EC 1.18.1.2
   2 Reduced ferredoxin + H+ + NADP+ <-> 2 Oxidized ferredoxin + NADPH  (cytosol)
   Genes: k141_106_88
2. Mehler reaction, EC 1.6.3.2
   H+ + NADPH + 0.5 O2 -> H2O + NADP+  (cytosol)
   Genes: k141_132_84
Subsystem: Photosynthesis

1. Farnesyltranstransferase, EC 2.5.1.29
   Farnesyl diphosphate + Isopentenyl diphosphate -> Geranylgeranyl diphosphate + Diphosphate  (cytosol)
   Genes: k141_104_60 or k141_122_76 or k141_88_81
Subsystem: Cholesterol metabolism

1. GCDH
   Glutaryl-CoA mitochondria <-> Crotonoyl-CoA + CO2 + H+  (cytosol)
Subsystem: Lysine degradation

1. Glucan hydrolysis by beta-1,4- and beta-1,3 glucosidase
   Beta-1,3/1,4-glucan (Barley, n=4, Glc beta1->3,4 Glc) + 3 H2O -> 4 D-Glucose  (cytosol)
   Genes: k141_104_114 or k141_51_71
2. Glucan hydrolysis by beta-1,4- and beta-1,3 glucosidase
   Beta-1,3/1,4-glucan (Barley, n=6, Glc beta1->3,4 Glc) + 5 H2O -> 6 D-Glucose  (cytosol)
   Genes: k141_104_114 or k141_51_71
Subsystem: Glucan Metabolism

1. Gylcine dehydrogenase (deamidating)
   Glyoxylate + H+ + NADH + Ammonium -> Glycine + H2O + NAD+  (cytosol)
   Genes: k141_46_27
Subsystem: Photorespiration/Glyoxylate Degredation

1. Glyoxalase I; Ni-dependent, EC 4.4.1.5
   (R)-S-Lactoylglutathione <-> Reduced glutathione + Methylglyoxal  (cytosol)
   Genes: k141_46_1
Subsystem: Calvin cycle/Pentose phosphate pathway

1. Glutathione peridoxase, EC 1.11.1.9
   2 Reduced glutathione + Hydrogen peroxide -> Oxidized glutathione + 2 H2O  (cytosol)
   Genes: k141_163_14 or k141_44_47
Subsystem: Glutathione metabolism

1. Bidirectional [NiFe] Hydrogenase, EC 1.12.1.3, 1.12.1.5
   H+ + NADPH <-> Hydrogen + NADP+  (cytosol)
   Genes: k141_51_101 and k141_51_99
Subsystem: Hydrogen production

1. Hydroxylamine reductase, EC 1.7.1.10, 1.7.99.1
   2 H+ + Hydroxylamine + NADH <-> H2O + NAD+ + Ammonium  (cytosol)
   Genes: k141_125_201
2. NTRARz
   Nitrate + Reduced thioredoxin -> H2O + Nitrite + Oxidized thioredoxin  (cytosol)
   Genes: k141_44_47
Subsystem: Nitrite metabolism

1. Trans-hexaprenyltranstransferase, EC 2.5.1.-
   All trans Hexaprenyl diphosphate + Isopentenyl diphosphate -> All-trans-Heptaprenyl diphosphate + Diphosphate  (cytosol)
   Genes: k141_104_60
Subsystem: Teichoic acid biosynthesis

1. 2-hydroxyhepta-2,4-diene-1,7-dioate isomerase
   2-Hydroxyhepta-2-4-dienedioate <-> 2-Oxohept-3-ene-1,7-dioate  (cytosol)
   Genes: k141_69_12
2. 2-oxo-hept-3-ene-1,7-dioate hydratase, EC 4.2.1.-
   2-Oxohept-3-ene-1,7-dioate + H2O -> 2,4-Dihydroxyhept-2-enedioate  (cytosol)
Subsystem: Tyrosine metabolism

1. 3-Mercaptopyruvate:Cyanide Sulfurtransferase
   Mercaptopyruvate + Sulfite -> Pyruvate + Thiosulfate  (cytosol)
Subsystem: Sulfite metabolism

1. 4-hydroxy-2-oxopentanoate aldolase(p-xylene), EC 4.1.2.n4, 4.1.3.39, 4.1.3.43
   4-Hydroxy-2-oxohexanoic acid -> Propanal + Pyruvate  (cytosol)
Subsystem: Aromatic Compounds Degradation, Toluene Pathway

1. Isocitrate dehydrogenase (NAD), EC 1.1.1.286, 1.1.1.41
   Isocitrate + NAD+ <-> 2-Oxoglutarate + CO2 + NADH  (cytosol)
   Genes: k141_88_67
Subsystem: Citrate cycle (TCA cycle)

1. B-ketoacyl synthetase (palmitate, n-C16:0), EC 2.3.1.41, 2.3.1.85
   Acetyl-CoA + 20 H+ + 7 Malonyl CoA + 14 NADPH -> 7 CO2 + 8 CoA + 6 H2O + Hexadecanoate (n-C16:0) + 14 NADP+  (cytosol)
   Genes: (k141_104_157 and k141_69_59) or (k141_104_157 and k141_122_25 and k141_125_51) or (k141_104_157 and k141_122_25 and k141_125_51 and k141_177_252 and k141_69_59)
Subsystem: Fatty acid elongation

1. Potassium transport out via proton antiport
   H+ [extracellular space] + Potassium [cytosol] -> H+ [cytosol] + Potassium [extracellular space]
   Genes: k141_132_152
2. Cation Diffusion Facilitator (Cdf) Tcdb:2.A.4.2.3
   Zinc [extracellular space] -> Zinc [cytosol]
   Genes: k141_104_215 or k141_176_26 or k141_45_2
Subsystem: Channel-type facilitator

1. R00457
   2-Oxoglutarate + L-Lysine <-> L 2 Aminoadipate 6 semialdehyde + L-Glutamate  (cytosol)
Subsystem: L-alpha-aminoadipic acid (L-AAA) biosynthesis

1. Laminaribiase
   H2O + Laminaribiose -> 2 D-Glucose  (cytosol)
   Genes: k141_104_114 or k141_51_71
Subsystem: Laminarine Metabolism

1. MCBTS3
   ATP + (R)-3-Hydroxybutanoate + 2 L-Lysine + 2 NADP+ + 3.5 O2 + Octanoyl-CoA (n-C8:0CoA) + Salicylate + L-Serine -> ADP + Carboxymycobactin T (R=8 carbon, final carbon is carboxyl group) + CO2 + CoA + 5 H2O + 2 H+ + 2 NADPH + Phosphate  (cytosol)
   Genes: k141_125_51
Subsystem: Membrane Metabolism

1. 2-C-methyl-D-erythritol 4-phosphate cytidylyltransferase
   2-C-methyl-D-erythritol 4-phosphate + CTP + H+ -> 4-(cytidine 5'-diphospho)-2-C-methyl-D-erythritol + Diphosphate  (cytosol)
   Genes: k141_136_91 or k141_36_7
Subsystem: Cofactor and Prosthetic Group Biosynthesis, Terpenoid backbone biosynthesis

1. Myo-inositol 1-phosphatase
   H2O + 1D-myo-Inositol 1-phosphate -> Myo-Inositol + Phosphate  (cytosol)
   Genes: k141_155_26
2. UDP-N-acetylglucosamine 1-carboxyvinyltransferase
   Phosphoenolpyruvate + UDP-N-acetyl-D-glucosamine -> Phosphate + UDP-N-acetyl-3-O-(1-carboxyvinyl)-D-glucosamine  (cytosol)
   Genes: k141_121_37
Subsystem: Cell Wall/Membrane/Envelope Metabolism

1. 5, 10 methylenetetrahydrofolate reductase NADPH, EC 1.5.1.20
   2 H+ + 5,10-Methylenetetrahydrofolate + NADPH -> 5-Methyltetrahydrofolate + NADP+  (cytosol)
   Genes: k141_51_157 or k141_68_4
Subsystem: Cofactor biosynthesis: Folate biosynthesis

1. NDH 1
   3 H+ [cytosol] + Menaquinone 6 [cytosol] + NADPH [cytosol] -> 2 H+ [extracellular space] + Menaquinol 6 [cytosol] + NADP+ [cytosol]
   Genes: k141_132_145 and k141_132_146 and k141_132_148 and k141_132_152 and k141_132_154 and k141_51_100
Subsystem: Respiratory chain

1. Ammomnium proton dissociation
   H+ + Ammonia <-> Ammonium  (cytosol)
   Genes: none (spontaneous)
Subsystem: Other

1. Nucleoside-triphosphatase (ATP), EC 3.6.1.15, 3.6.1.3, 3.6.1.5, 3.6.1.8, 3.6.3.1, 3.6.3.10, 3.6.3.11, 3.6.3.12, 3.6.3.14, 3.6.3.15, 3.6.3.16, 3.6.3.17, 3.6.3.18, 3.6.3.19, 3.6.3.2, 3.6.3.20, 3.6.3.21, 3.6.3.22, 3.6.3.23, 3.6.3.24, 3.6.3.25, 3.6.3.26, 3.6.3.27, 3.6.3.28, 3.6.3.29, 3.6.3.3, 3.6.3.30, 3.6.3.31, 3.6.3.32, 3.6.3.33, 3.6.3.34, 3.6.3.35, 3.6.3.36, 3.6.3.37, 3.6.3.38, 3.6.3.39, 3.6.3.4, 3.6.3.40, 3.6.3.41, 3.6.3.42, 3.6.3.43, 3.6.3.44, 3.6.3.46, 3.6.3.47, 3.6.3.48, 3.6.3.49, 3.6.3.5, 3.6.3.50, 3.6.3.51, 3.6.3.52, 3.6.3.53, 3.6.3.54, 3.6.3.6, 3.6.3.7, 3.6.3.8, 3.6.3.9, 3.6.4.1, 3.6.4.10, 3.6.4.11, 3.6.4.12, 3.6.4.13, 3.6.4.2, 3.6.4.3, 3.6.4.4, 3.6.4.5, 3.6.4.6, 3.6.4.7, 3.6.4.8, 3.6.4.9
   ATP + H2O -> ADP + H+ + Phosphate  (cytosol)
   Genes: k141_42_54 or k141_58_82
2. ATP maintenance requirement, EC 3.6.1.15, 3.6.1.3, 3.6.1.5
   ATP + H2O -> ADP + H+ + Phosphate  (cytosol)
Subsystem: Biomass and maintenance functions

1. OPET decarboxylase
   5-Carboxy-2-oxohept-3-enedioate + H+ -> 2-Hydroxyhepta-2-4-dienedioate + CO2  (cytosol)
   Genes: k141_69_12
Subsystem: Aromatic Acid Breakdown

1. Pyruvate dehydrogenase (lipoamide), EC 1.2.4.1
   H+ + Lipoamide + Pyruvate -> S-Acetyldihydrolipoamide + CO2  (cytosol)
   Genes: k141_137_64
2. Pyruvate dehydrogenase (dihydrolipoamide) reversible, EC 2.3.1.12, 2.3.1.168
   S-Acetyldihydrolipoamide + CoA <-> Acetyl-CoA + Dihydrolipoamide  (cytosol)
   Genes: k141_137_64
Subsystem: Gluconeogenesis

1. Phenethylamine oxidase, EC 1.4.3.21, 1.4.3.22, 1.4.3.4, 1.4.3.6
   H2O + O2 + Phenethylamine -> Hydrogen peroxide + Ammonium + Phenylacetaldehyde  (cytosol)
Subsystem: Phenylalanine metabolism

1. PhenylethylalcoholPQQ oxidoreductase
   Phenylethyl alcohol + Pyrroloquinoline-quinone + H+ -> Phenylacetaldehyde + Reduced pyrroloquinoline-quinone  (periplasm)
Subsystem: Aromatic Compounds Degradation, Phenylacetyl CoA Catabolom

1. Polyphosphate utilization  GDP dependent
   47 GDP + Polyphosphate 50 -> 47 GTP + Inorganic triphosphate  (cytosol)
   Genes: k141_106_60
2. Polyphosphate kinase  PolyP synthesis
   47 ATP + Inorganic triphosphate <-> 47 ADP + Polyphosphate 50  (cytosol)
   Genes: k141_106_60
Subsystem: Inorganic polyphosphates metabolism

1. 4'-Phosphopantothenate:L-cysteine ligase, EC 6.3.2.5
   D-4'-Phosphopantothenate + ATP + L-Cysteine -> N-((R)-4-Phosphopantothenoyl)-L-cysteine + AMP + H+ + Diphosphate  (cytosol)
   Genes: k141_95_6
Subsystem: CoA Biosynthesis

1. Pseudouridylate synthase
   Alpha-D-Ribose 5-phosphate + Uracil -> H2O + Pseudouridine 5 phosphate  (cytosol)
   Genes: k141_122_90
Subsystem: Translation

1. Pyridoxine oxidase, EC 1.1.3.12, 1.4.3.5
   O2 + Pyridoxine -> Hydrogen peroxide + Pyridoxal  (cytosol)
   Genes: k141_46_4
Subsystem: Vitamin B6 metabolism

1. Pyridoxal oxidase, EC 1.4.3.5
   2 Hydrogen peroxide + Pyridoxamine -> 2 H2O + Ammonium + 0.5 O2 + Pyridoxal  (cytosol)
   Genes: k141_46_4
Subsystem: Pyridoxine Metabolism

1. Raffinose hydrolyzing enzyme, EC 3.2.1.26
   H2O + Raffinose -> D-Fructose + Melibiose  (cytosol)
   Genes: k141_129_5 or k141_92_27
Subsystem: Raffinose Metabolism

1. Sucrose phosphate synthase, EC 2.4.1.14
   D-Fructose 6-phosphate + UDPglucose -> H+ + Sucrose 6-phosphate + UDP  (cytosol)
   Genes: k141_71_193
Subsystem: Glycogen and sucrose metabolism

1. Succinate:fumarate antiporter
   Fumarate [extracellular space] + Succinate [cytosol] <-> Fumarate [cytosol] + Succinate [extracellular space]
   Genes: k141_166_14
Subsystem: FUM transport

1. THZSN
   L-Cysteine + 1-deoxy-D-xylulose + L-Tyrosine -> 4-Hydroxy-benzyl alcohol + 4-Methyl-5-(2-hydroxyethyl)-thiazole + CO2 + H2O + 2 H+ + Ammonium + Pyruvate  (cytosol)
   Genes: k141_125_243
Subsystem: Thiamin Biosynthesis

1. Tryptophan transaminase, EC 2.6.1.27
   2-Oxoglutarate + L-Tryptophan <-> L-Glutamate + Indolepyruvate  (cytosol)
   Genes: k141_104_175 or k141_14_11 or k141_15_16 or k141_36_19
Subsystem: Tryptophan metabolism

1. UDP-N-acetyl-D-glucosamine 2-epimerase (Hydrolysis), EC 3.2.1.183, 5.1.3.14, 5.1.3.7
   H2O + UDP-N-acetyl-D-glucosamine <-> N-Acetyl-D-mannosamine + H+ + UDP  (cytosol)
   Genes: k141_102_17 or k141_136_24 or k141_71_14 or k141_71_217
2. UDP-N-acetylglucosamine 4-epimerase, EC 5.1.3.2, 5.1.3.7
   UDP-N-acetyl-D-glucosamine <-> UDP-N-acetyl-D-galactosamine  (cytosol)
   Genes: k141_125_353 or k141_136_85 or k141_71_14
Subsystem: Aminosugar metabolism